Glycolysis / Gluconeogenesis in Streptococcus agalactiae CNCTC 10/84
Subsystem of 1427374.3 (emmamglass/Bacterial_Pathogens_GENRE_Database), a genome-scale metabolic model of Streptococcus agalactiae CNCTC 10/84. It holds 27 reactions and 41 genes.
The model file names no subsystems; reactions are grouped by the subsystem or pathway that their identifiers have in BiGG, VMH, KEGG or MetaCyc, so a group may be only a fragment of its pathway.
The model names genes by KEGG entries, such as stur:STURON_00823. These are probably homologs, not this organism's own genes.

- Glucose-1-phosphate ⇌ D-glucose-6-phosphate in the cytosol. Phosphoglucomutase (EC 5.4.2.2, 5.4.2.5), encoded by stur:STURON_00823 or sagn:W903_0614 or san:gbs1100.
- D-glucose-6-phosphate ⇌ beta-D-Glucose 6-phosphate in the cytosol. Glucose-6-Phosphate Isomerase (EC 5.1.3.15, 5.3.1.9), encoded by sag:SAG0402 or ers:K210_07615 or splb:SFPGR_17730 or thig:FE785_10485.
- Salicin-6P + H2O ⇌ Saligenin + beta-D-Glucose 6-phosphate in the cytosol. Salicin 6-phosphate glucohydrolase (EC 3.2.1.86), encoded by sof:NCTC11214_02786 or sagn:W903_0883 or sagn:W903_1187.
- Arbutin-6P + H2O ⇌ Quinol + beta-D-Glucose 6-phosphate in the cytosol. Arbutin 6-phosphate glucohydrolase (EC 3.2.1.86), encoded by sof:NCTC11214_02786 or sagn:W903_0883 or sagn:W903_1187.
- beta-D-Glucose 6-phosphate ⇌ D-fructose-6-phosphate in the cytosol. Glucose-6-Phosphate Isomerase (EC 5.3.1.9), encoded by sag:SAG0402 or ers:K210_07615.
- ATP + beta-D-Glucose ⇌ ADP + H+ + beta-D-Glucose 6-phosphate in the cytosol. Glucokinase (EC 2.7.1.1, 2.7.1.2), encoded by fmo:C4N19_01680 or sagn:W903_0594 or myl:C3E77_01360.
- Dihydrolipoamide-E + NAD ⇌ Enzyme N6-(lipoyl)lysine + NADH + H+ in the cytosol. Enzyme N6-(Dihydrolipoyl)Lysine:Nad+ Oxidoreductase; Dihydrolipoyl Dehydrogenase (EC 1.8.1.4), encoded by ckn:Calkro_1927 or sag:SAG0881.
- L-Lactate + NAD ⇌ NADH + Pyruvate + H+ in the cytosol. (S)-Lactate:NAD+ oxidoreductase (EC 1.1.1.27), encoded by san:gbs0126 or sag:SAG0959.
- Pyruvate + TPP + H+ → CO2 + 2-Hydroxyethyl-ThPP in the cytosol. pyruvate dehydrogenase E1 component alpha subunit (EC 1.2.4.1, 2.2.1.6, 4.1.1.1), encoded by sag:SAG1192 or sag:SAG0879 or sag:SAG0878.
- Lipoamide + 2-Hydroxyethyl-ThPP ⇌ TPP + S-Acetyldihydrolipoamide in the cytosol. 2-(alpha-Hydroxyethyl)thiamine diphosphate:lipoamide (EC 1.2.4.1), encoded by sag:SAG0879 or sag:SAG0878.
- Acetyl-CoA + Dihydrolipoamide ⇌ CoA + S-Acetyldihydrolipoamide in the cytosol. DIHYDLIPACETRANS-RXN (EC 2.3.1.12), encoded by sagn:W903_0971.
- ADP + Phosphoenolpyruvate + H+ ⇌ ATP + Pyruvate in the cytosol. ATP:pyruvate 2-O-phosphotransferase (EC 2.7.1.40), encoded by sagi:MSA_10650.
- Ursin + Protein N-pros-phosphohistidine ⇌ Arbutin-6P + Protein histidine in the cytosol. Protein-N(pai)-phosphohistidine:sugar N(pai)-phosphotransferase (EC 2.7.1.69), encoded by cbei:LF65_00757.
- Salicin + Protein N-pros-phosphohistidine ⇌ Salicin-6P + Protein histidine in the cytosol. Protein-N(pai)-phosphohistidine:sugar N(pai)-phosphotransferase (EC 2.7.1.69), encoded by cbei:LF65_00757.
- Ethanol + NAD ⇌ NADH + H+ + Acetaldehyde in the cytosol. ALCOHOL-DEHYDROG-RXN (EC 1.1.1.1, 1.1.1.71), encoded by std:SPPN_10495 or sag:SAG0054 or sag:SAG0428 or sagn:W903_0089.
- ATP + ALPHA-D-GLUCOSE ⇌ ADP + H+ + 6-O-phosphonato-alpha-D-glucopyranose in the cytosol. ATP:alpha-D-glucose 6-phosphotransferase (EC 2.7.1.1, 2.7.1.2), encoded by fmo:C4N19_01680 or sagn:W903_0594 or myl:C3E77_01360.
- 6-O-phosphonato-alpha-D-glucopyranose ⇌ 6-O-phosphonato-beta-D-fructofuranose in the cytosol. RXN-6182 (EC 5.3.1.9), encoded by sag:SAG0402 or ers:K210_07615.
- H2O + 1,6-di-O-phosphonato-beta-D-fructofuranose ⇌ Phosphate + 6-O-phosphonato-beta-D-fructofuranose in the cytosol. D-fructose 1,6-diphosphatase (EC 3.1.3.11), encoded by sagn:W903_0693.
- ATP + 6-O-phosphonato-beta-D-fructofuranose ⇌ ADP + H+ + 1,6-di-O-phosphonato-beta-D-fructofuranose in the cytosol. 6-phosphofructokinase (EC 2.7.1.11), encoded by sag:SAG0940.
- 1,6-di-O-phosphonato-beta-D-fructofuranose ⇌ Glycerone-phosphate + Glyceraldehyde3-phosphate in the cytosol. 1,6-Diphosphofructose aldolase (EC 4.1.2.13), encoded by sag:SAG0127.
- Glyceraldehyde3-phosphate ⇌ Glycerone-phosphate in the cytosol. Triosephosphate Isomerase (EC 5.3.1.1), encoded by sag:SAG0763.
- H2O + NADP + Glyceraldehyde3-phosphate ⇌ NADPH + 2 H+ + 3-Phosphoglycerate in the cytosol. D-glyceraldehyde 3-phosphate:NADP+ oxidoreductase (EC 1.2.1.9), encoded by sagn:W903_0914.
- 3-Phosphoglycerate ⇌ 2-Phospho-D-glycerate in the cytosol. 2-Phospho-D-glycerate 2,3-phosphomutase (EC 5.4.2.1, 5.4.2.11, 5.4.2.12), encoded by sag:SAG0764 or fsm:CCS41_04070 or sagn:W903_1935.
- 2-Phospho-D-glycerate ⇌ H2O + Phosphoenolpyruvate in the cytosol. 14-3-2-protein (EC 4.2.1.11), encoded by sagg:EN73_03675.
- ATP + 3-Phosphoglycerate ⇌ ADP + 1,3-Bisphospho-D-glycerate in the cytosol. 3-PGK (EC 2.7.2.3), encoded by stg:MGAS15252_1445 or dsd:GD606_04755.
- NAD + Phosphate + Glyceraldehyde3-phosphate ⇌ NADH + H+ + 1,3-Bisphospho-D-glycerate in the cytosol. 3-phosphoglyceraldehyde dehydrogenase (EC 1.2.1.12, 1.2.1.59), encoded by sag:SAG1768.
- D-Glucose ⇌ beta-D-Glucose in the cytosol. Aldose 1-epimerase (EC 5.1.3.3), encoded by ssv:SSU98_0443 or sagn:W903_0559.